One subsystem of Phycisphaera-mikurensis (paromita98/RECONSTRUCTION-OF-GENOME-SCALE-METABOLIC-MODEL), a genome-scale metabolic model of Phycisphaera mikurensis: 26 reactions.

1. Glycerol:NAD+ oxidoreductase, EC 1.1.1.1
   NAD + Glycerol ⇌ H+ + NADH + D-Glyceraldehyde  (cytosol)

2. Glycerol:NADP+ oxidoreductase, EC 1.1.1.21, 1.1.1.139
   NADP + Glycerol ⇌ H+ + NADPH + D-Glyceraldehyde  (cytosol)

3. Xylitol:NADP+ oxidoreductase, EC 1.1.1.21, 1.1.1.139
   NADP + Xylitol ⇌ H+ + NADPH + Xylose  (cytosol)

4. L-Arabitol:NAD+ 1-oxidoreductase, EC 1.1.1.21, 1.1.1.139
   NAD + L-Lyxitol ⇌ H+ + NADH + L-Arabinose  (cytosol)

5. L-Arabitol:NADP+ 1-oxidoreductase, EC 1.1.1.21, 1.1.1.139
   NADP + L-Lyxitol ⇌ H+ + NADPH + L-Arabinose  (cytosol)

6. D-Glucitol:NADP+ 1-oxidoreductase, EC 1.1.1.21, 1.1.1.139
   NADP + Sorbitol ⇌ H+ + NADPH + D-Glucose  (cytosol)

7. Propane-1,2-diol:NAD+ 1-oxidoreductase, EC 1.1.1.21, 1.1.1.139
   NADP + 1,2-Propanediol ⇌ H+ + NADPH + Lactaldehyde  (cytosol)

8. Lactaldehyde:NAD+ 1-oxidoreductase, EC 1.1.1.21, 1.1.1.139
   NAD + Lactaldehyde ⇌ H+ + NADH + 2-Oxopropanal  (cytosol)

9. (R)-Lactaldehyde:NAD+ oxidoreductase, EC 1.1.1.21, 1.1.1.139
   NAD + D-Lactaldehyde ⇌ H+ + NADH + 2-Oxopropanal  (cytosol)

10. Lactaldehyde:NAD+ 1-oxidoreductase, EC 1.1.1.21, 1.1.1.139
   NAD + L-Lactaldehyde ⇌ H+ + NADH + 2-Oxopropanal  (cytosol)

11. Alditol:NAD+ 1-oxidoreductase, EC 1.1.1.21, 1.1.1.139
   NAD + Alditol ⇌ H+ + NADH + Aldose  (cytosol)

12. Alditol:NADP+ 1-oxidoreductase, EC 1.1.1.21, 1.1.1.139
   NADP + Alditol ⇌ H+ + NADPH + Aldose  (cytosol)

13. galactitol:NAD+ 1-oxidoreductase, EC 1.1.1.21, 1.1.1.139
   H+ + NADH + Galactose ⇌ NAD + Dulcose  (cytosol)

14. galactitol:NADP+ 1-oxidoreductase, EC 1.1.1.21, 1.1.1.139
   H+ + NADPH + Galactose ⇌ NADP + Dulcose  (cytosol)

15. galactitol:NAD+ 1-oxidoreductase, EC 1.1.1.21, 1.1.1.139
   H+ + NADH + beta D-Galactose ⇌ NAD + Dulcose  (cytosol)

16. galactitol:NAD+ 1-oxidoreductase, EC 1.1.1.21, 1.1.1.139
   H+ + NADH + alpha-D-Galactose ⇌ NAD + Dulcose  (cytosol)

17. galactitol:NADP+ 1-oxidoreductase, EC 1.1.1.21, 1.1.1.139
   H+ + NADPH + beta D-Galactose ⇌ NADP + Dulcose  (cytosol)

18. galactitol:NADP+ 1-oxidoreductase, EC 1.1.1.21, 1.1.1.139
   H+ + NADPH + alpha-D-Galactose ⇌ NADP + Dulcose  (cytosol)

19. xylitol:NADP+ oxidoreductase, EC 1.1.1.21, 1.1.1.139
   NADP + Xylitol ⇌ H+ + NADPH + alpha-D-Xylose  (cytosol)

20. xylitol:NADP+ oxidoreductase, EC 1.1.1.21, 1.1.1.139
   NADP + Xylitol ⇌ H+ + NADPH + beta-D-Xylose  (cytosol)

21. L-Arabitol:NAD+ 1-oxidoreductase, EC 1.1.1.21, 1.1.1.139
   NAD + L-Lyxitol ⇌ H+ + NADH + beta-L-Arabinose  (cytosol)

22. L-Arabitol:NADP+ 1-oxidoreductase, EC 1.1.1.21, 1.1.1.139
   NADP + L-Lyxitol ⇌ H+ + NADPH + beta-L-Arabinose  (cytosol)

23. L-Arabitol:NAD+ 1-oxidoreductase, EC 1.1.1.21, 1.1.1.139
   NAD + L-Lyxitol ⇌ H+ + NADH + alpha-L-Arabinose  (cytosol)

24. L-Arabitol:NADP+ 1-oxidoreductase, EC 1.1.1.21, 1.1.1.139
   NADP + L-Lyxitol ⇌ H+ + NADPH + alpha-L-Arabinose  (cytosol)

25. Propane-1,2-diol:NAD+ 1-oxidoreductase, EC 1.1.1.21, 1.1.1.139
   NADP + (2S)-propane-1,2-diol ⇌ H+ + NADPH + L-Lactaldehyde  (cytosol)

26. Propane-1,2-diol:NAD+ 1-oxidoreductase, EC 1.1.1.21, 1.1.1.139
   NADP + (R)-1,2-Propanediol ⇌ H+ + NADPH + D-Lactaldehyde  (cytosol)

Subsystem: D-galactose degradation IV